Pathway: beta-Alanine metabolism - Brachybacterium sp. P6-10-X1
KEGG pathway brx00410
Organism: Brachybacterium sp. P6-10-X1 (Prokaryotes > Bacteria > Actinomycetota > Brachybacterium)
The steps and any description are KEGG's general ones. This genome's genes are matched to them by orthology.
Only part of this genome's gene assignments is listed here.
Class: Metabolism > Metabolism of other amino acids

Reactions
* Propanoyl-CoA <=> Propenoyl-CoA. Propanoyl-CoA + Oxygen <=> Propenoyl-CoA + Hydrogen peroxide (R12356, EC 1.3.3.6). Catalysed by acyl-CoA oxidase: BH708_08270.
* 3-Oxopropanoate => Acetyl-CoA. 3-Oxopropanoate + CoA + NAD+ <=> Acetyl-CoA + CO2 + NADH + H+ (R00705, EC 1.2.1.18, 1.2.1.27). Catalysed by malonate-semialdehyde dehydrogenase (acetylating) / methylmalonate-semialdehyde dehydrogenase: BH708_13805.
* 3-Oxopropanoate => Acetyl-CoA. 3-Oxopropanoate + CoA + NADP+ <=> Acetyl-CoA + CO2 + NADPH + H+ (R00706, EC 1.2.1.18). Catalysed by malonate-semialdehyde dehydrogenase (acetylating) / methylmalonate-semialdehyde dehydrogenase: BH708_13805.
* L-Aspartate => beta-Alanine. L-Aspartate <=> beta-Alanine + CO2 (R00489, EC 4.1.1.11). Catalysed by aspartate 1-decarboxylase: BH708_00720.
* 3-Aminopropanal => beta-Alanine. 3-Aminopropanal + NAD+ + H2O <=> beta-Alanine + NADH + H+ (R00904, EC 1.2.1.3). Catalysed by aldehyde dehydrogenase (NAD+): BH708_14650.
* 4-Aminobutyraldehyde => 4-Aminobutanoate. 4-Aminobutyraldehyde + NAD+ + H2O <=> 4-Aminobutanoate + NADH + H+ (R02549, EC 1.2.1.3). Catalysed by aldehyde dehydrogenase (NAD+): BH708_14650.
* 1,3-Diaminopropane => 3-Aminopropanal. 1,3-Diaminopropane + Oxygen + H2O <=> 3-Aminopropanal + Ammonia + Hydrogen peroxide (R03139, EC 1.4.3.21). Catalysed by primary-amine oxidase: BH708_14250.
